One subsystem of 2420309.3 (emmamglass/PATHGENN), a genome-scale metabolic model of Streptococcus sp. FDAARGOS_521: 18 reactions and 29 genes.
The model file names no subsystems; reactions are grouped by the subsystem or pathway that their identifiers have in BiGG, VMH, KEGG or MetaCyc, so a group may be only a fragment of its pathway.
The model names genes by KEGG entries, such as sag:SAG0118. These are probably homologs, not this organism's own genes.

1. Ribokinase, EC 2.7.1.15
   ATP + D-Ribose <-> ribose-5-phosphate + ADP + H+  (cytosol)
   Genes: sag:SAG0118 or pvg:CRN77_11395 or mbj:KQ51_01759 or thq:T2812B_09120

2. 5-phosphoribose pyrophosphorylase, EC 2.7.6.1
   ATP + ribose-5-phosphate <-> AMP + H+ + PRPP  (cytosol)
   Genes: sag:SAG0018 or sag:SAG1097

3. 5-phosphoribose isomerase, EC 5.3.1.6
   ribose-5-phosphate <-> D-Ribulose5-phosphate  (cytosol)
   Genes: sde:Sde_0612 or sag:SAG1183

4. Phosphogluconate Dehydrogenase (Decarboxylating), EC 1.1.1.351, 1.1.1.44
   6-Phospho-D-gluconate + NADP <-> NADPH + CO2 + D-Ribulose5-phosphate  (cytosol)
   Genes: snu:SPNA45_01674

5. Erythrose-4-Phosphate Epimerase, EC 5.1.3.1
   D-Ribulose5-phosphate <-> D-Xylulose5-phosphate  (cytosol)
   Genes: sag:SAG1776

6. Transketolase, EC 2.2.1.1
   D-Xylulose5-phosphate + alpha-D-Ribose 5-phosphate <-> Glyceraldehyde3-phosphate + Sedoheptulose7-phosphate  (cytosol)
   Genes: apv:Apar_0129 or sag:SAG0200 or sak:SAK_0350 or sag:SAG0199

7. Transaldolase, EC 2.2.1.2
   Sedoheptulose7-phosphate + Glyceraldehyde3-phosphate <-> D-fructose-6-phosphate + D-Erythrose4-phosphate  (cytosol)
   Genes: sda:GGS_0176 or sag:SAG1809

8. D-Fructose 6-phosphate:D-glyceraldehyde-3-phosphate glycolaldehyde transferase, EC 2.2.1.1
   D-Xylulose5-phosphate + D-Erythrose4-phosphate <-> 6-O-phosphonato-beta-D-fructofuranose + Glyceraldehyde3-phosphate  (cytosol)
   Genes: apv:Apar_0129 or sag:SAG0200 or sak:SAK_0350 or sag:SAG0199

9. 2-Dehydro-3-Deoxy-D-Gluconate-6-Phosphate D-Glyceraldehyde-3-Phosphate-Lyase, EC 4.1.2.-, 4.1.2.14
   2-Keto-3-deoxy-6-phosphogluconate <-> Pyruvate + Glyceraldehyde3-phosphate  (cytosol)
   Genes: sag:SAG0700 or sag:SAG1907

10. 2-Deoxy-D-Ribose-5-Phosphate Acetaldehyde-Lyase (D-Glyceraldehyde-3-Phosphate-Forming), EC 4.1.2.4
   deoxyribose-5-phosphate <-> Acetaldehyde + Glyceraldehyde3-phosphate  (cytosol)
   Genes: sag:SAG2070

11. D-Arabino-Hex-3-Ulose-6-Phosphate Isomerase, EC 5.3.1.27
   D-arabino-6-Phospho-hex-3-ulose <-> 6-O-phosphonato-beta-D-fructofuranose  (cytosol)
   Genes: mst:Msp_0247

12. D-Xylulose 5-Phosphate D-Glyceraldehyde-3-Phosphate-Lyase (Adding Phosphate; Acetyl-Phosphate-Forming), EC 4.1.2.22, 4.1.2.9
   Phosphate + D-Xylulose5-phosphate -> H2O + Glyceraldehyde3-phosphate + Acetylphosphate  (cytosol)
   Genes: sag:SAG1799

13. Phosphoglucomutase, EC 5.4.2.2, 5.4.2.7
   Ribose 1-phosphate <-> alpha-D-Ribose 5-phosphate  (cytosol)
   Genes: stur:STURON_00823 or san:gbs1100 or sag:SAG1182

14. ATP:(R)-glycerate 2-phosphotransferase, EC 2.7.1.-, 2.7.1.165, 2.7.1.31
   ATP + Glycerate <-> 2-Phospho-D-glycerate + ADP + H+  (cytosol)
   Genes: caer:CSV91_07250 or sag:SAG0793

15. ATP:2-dehydro-3-deoxy-D-gluconate 6-phosphotransferase, EC 2.7.1.45
   ATP + 2-keto-3-deoxygluconate <-> 2-Dehydro-3-deoxy-D-galactonate 6-phosphate + ADP + H+  (cytosol)
   Genes: sag:SAG0697 or sag:SAG1906

16. Gluconokinase, EC 2.7.1.12
   GLCN + ATP <-> ADP + H+ + 6-Phospho-D-gluconate  (cytosol)
   Genes: sfc:Spiaf_2196

17. 2-Deoxy-D-ribose 1-phosphate 1,5-phosphomutase, EC 5.4.2.7
   deoxyribose-1-phosphate <-> deoxyribose-5-phosphate  (cytosol)
   Genes: sag:SAG1182

18. Deoxyribokinase, EC 2.7.1.15
   deoxyribose-5-phosphate + ADP + H+ <-> Thyminose + ATP  (cytosol)
   Genes: sag:SAG0118 or pvg:CRN77_11395 or mbj:KQ51_01759 or thq:T2812B_09120

Genes: sda:GGS_0176, sag:SAG1809, sag:SAG0118, pvg:CRN77_11395, mbj:KQ51_01759, thq:T2812B_09120, stur:STURON_00823, san:gbs1100, sag:SAG1182, apv:Apar_0129, sag:SAG0200, sak:SAK_0350, sag:SAG0199, sag:SAG0018, sag:SAG1097, sde:Sde_0612, sag:SAG1183, caer:CSV91_07250, sag:SAG0793, snu:SPNA45_01674, sag:SAG0697, sag:SAG1906, mst:Msp_0247, sag:SAG0700, sag:SAG1907, sag:SAG1776, sfc:Spiaf_2196, sag:SAG2070, sag:SAG1799

Subsystem: Pentose phosphate pathway